370_genome (pavan-kumar-s/community_modelling): adenosine nucleotides degradation I
Organism: an organism or community that the file does not name
14 reactions and 2 genes.

1. IMP:NAD+ oxidoreductase, EC 1.1.1.205, 1.2.1.14
   H2O + NAD + IMP <=> H+ + NADH + XMP  (cytosol)
   Genes: NODE_2_295702_294227

2. Adenosine ribohydrolase, EC 3.2.2.1
   H2O + Adenosine => Adenine + D-Ribose  (cytosol)
   Genes: NODE_2_227968_227063

3. Xanthosine ribohydrolase, EC 3.2.2.1
   H2O + Xanthosine <=> D-Ribose + XAN  (cytosol)
   Genes: NODE_2_227968_227063

4. N-D-ribosylpurine ribohydrolase, EC 3.2.2.1
   H2O + Nebularine <=> D-Ribose + Purine  (cytosol)
   Genes: NODE_2_227968_227063

5. N-D-ribosylpurine ribohydrolase, EC 3.2.2.1
   H2O + Nebularine <=> Purine + beta-D-Ribofuranose  (cytosol)
   Genes: NODE_2_227968_227063

6. Adenosine ribohydrolase, EC 3.2.2.1
   H2O + Adenosine <=> Adenine + beta-D-Ribofuranose  (cytosol)
   Genes: NODE_2_227968_227063

7. Guanosine ribohydrolase, EC 3.2.2.1
   H2O + Guanosine <=> Guanine + beta-D-Ribofuranose  (cytosol)
   Genes: NODE_2_227968_227063

8. Inosine ribohydrolase, EC 3.2.2.1
   H2O + Inosine <=> HYXN + beta-D-Ribofuranose  (cytosol)
   Genes: NODE_2_227968_227063

9. Xanthosine ribohydrolase, EC 3.2.2.1
   H2O + Xanthosine <=> XAN + beta-D-Ribofuranose  (cytosol)
   Genes: NODE_2_227968_227063

10. N-Ribosylnicotinamide ribohydrolase, EC 3.2.2.1
   H2O + N-Ribosylnicotinamide => H+ + D-Ribose + Nicotinamide  (cytosol)
   Genes: NODE_2_227968_227063

11. Guanosine ribohydrolase, EC 3.2.2.1
   H2O + Guanosine => D-Ribose + Guanine  (cytosol)
   Genes: NODE_2_227968_227063

12. Inosine ribohydrolase, EC 3.2.2.1
   H2O + Inosine => D-Ribose + HYXN  (cytosol)
   Genes: NODE_2_227968_227063

13. 6-thioinosine 5'-monophosphate:NAD+ oxidoreductase, EC 1.1.1.205, 1.2.1.14
   H2O + NAD + 6-Thioinosine 5'-monophosphate <=> H+ + NADH + 6-Thioxanthine 5'-monophosphate  (cytosol)
   Genes: NODE_2_295702_294227

14. N-ribosylnicotinamide ribohydrolase, EC 3.2.2.1
   H2O + N-Ribosylnicotinamide => H+ + Nicotinamide + beta-D-Ribofuranose  (cytosol)
   Genes: NODE_2_227968_227063

Genes: NODE_2_295702_294227, NODE_2_227968_227063